# Arginine and proline metabolism - Sinorhizobium sp. RAC02
KEGG pathway six00330
Organism: Sinorhizobium sp. RAC02 (Prokaryotes > Bacteria > Alphaproteobacteria > Sinorhizobium)
Genes are placed on KEGG's reference pathway by orthology. The organism may not use every step.
Class: Metabolism > Amino acid metabolism

Proline biosynthesis, glutamate => proline (module M00015, complete in this genome):
Step 1: L-Glutamate => L-Glutamyl 5-phosphate. ATP + L-Glutamate <=> ADP + L-Glutamyl 5-phosphate (R00239, EC 2.7.2.11). Catalysed by glutamate 5-kinase: proB (BSY16_3219).
Step 2: L-Glutamyl 5-phosphate => L-Glutamate 5-semialdehyde. L-Glutamate 5-semialdehyde + Orthophosphate + NADP+ <=> L-Glutamyl 5-phosphate + NADPH + H+ (R03313, EC 1.2.1.41). Catalysed by glutamate-5-semialdehyde dehydrogenase: proA (BSY16_3218).
Step 3: L-Glutamate 5-semialdehyde <=> (S)-1-Pyrroline-5-carboxylate. L-Glutamate 5-semialdehyde <=> (S)-1-Pyrroline-5-carboxylate + H2O (R03314). Non-enzymatic.
Step 4: (S)-1-Pyrroline-5-carboxylate <=> L-Proline. L-Proline + NADP+ <=> (S)-1-Pyrroline-5-carboxylate + NADPH + H+ (R01251, EC 1.5.1.2). Catalysed by pyrroline-5-carboxylate reductase: BSY16_5066, proC (BSY16_5084), BSY16_4374, proC (BSY16_373).

Polyamine biosynthesis, arginine => ornithine => putrescine (module M00134, complete in this genome):
Step 1: L-Arginine => L-Ornithine. L-Arginine + H2O <=> L-Ornithine + Urea (R00551, EC 3.5.3.1). Catalysed by arginase: rocF (BSY16_5738), rocF (BSY16_3550).
Step 2: L-Ornithine => Putrescine. L-Ornithine <=> Putrescine + CO2 (R00670, EC 4.1.1.17). Catalysed by ornithine decarboxylase: BSY16_3797.

Proline degradation, proline => glutamate (module M00970, complete in this genome):
Step 1: L-Proline => (S)-1-Pyrroline-5-carboxylate. L-Proline + Quinone <=> (S)-1-Pyrroline-5-carboxylate + Hydroquinone (R01253, EC 1.5.5.2). Catalysed by RHH-type transcriptional regulator, proline utilization regulon repressor / proline dehydrogenase / delta 1-pyrroline-5-carboxylate dehydrogenase: BSY16_484.
Step 2: (S)-1-Pyrroline-5-carboxylate <=> L-Glutamate 5-semialdehyde. L-Glutamate 5-semialdehyde <=> (S)-1-Pyrroline-5-carboxylate + H2O (R03314). Non-enzymatic.
Step 3: L-Glutamate 5-semialdehyde => L-Glutamate. L-Glutamate 5-semialdehyde + NADP+ + H2O <=> L-Glutamate + NADPH + H+ (R13148, EC 1.2.1.88). Catalysed by RHH-type transcriptional regulator, proline utilization regulon repressor / proline dehydrogenase / delta 1-pyrroline-5-carboxylate dehydrogenase: BSY16_484.

Proline metabolism (module M00972, partly present):
Step 1: L-Ornithine <=> L-Glutamate 5-semialdehyde. L-Ornithine + 2-Oxoglutarate <=> L-Glutamate 5-semialdehyde + L-Glutamate (R00667, EC 2.6.1.13). Catalysed by ornithine--oxo-acid transaminase: rocD (BSY16_3551).
Step 2: L-Glutamate 5-semialdehyde <=> (S)-1-Pyrroline-5-carboxylate. L-Glutamate 5-semialdehyde <=> (S)-1-Pyrroline-5-carboxylate + H2O (R03314). Non-enzymatic.
Step 3: (S)-1-Pyrroline-5-carboxylate <=> L-Proline. L-Proline + NAD+ <=> (S)-1-Pyrroline-5-carboxylate + NADH + H+ (R01248, EC 1.5.1.2). Catalysed by pyrroline-5-carboxylate reductase: BSY16_5066, proC, BSY16_4374. Alternatively: Reaction R01251 (BSY16_5066, proC, BSY16_4374), as in step 4 of module M00015.
Step 4: L-Proline => (S)-1-Pyrroline-5-carboxylate. Reaction R01253 (BSY16_484), as in step 1 of module M00970.

GABA biosynthesis, prokaryotes, putrescine => GABA (module M00136, partly present):
Step 1: Putrescine => gamma-L-Glutamylputrescine. Reaction R07414. No gene is listed for this step.
Step 2: gamma-L-Glutamylputrescine => gamma-Glutamyl-gamma-aminobutyraldehyde. gamma-L-Glutamylputrescine + H2O + Oxygen <=> gamma-Glutamyl-gamma-aminobutyraldehyde + Ammonia + Hydrogen peroxide (R07415, EC 1.4.3.-). Catalysed by gamma-glutamylputrescine oxidase: BSY16_3253, BSY16_2464, BSY16_5364.
Step 3: gamma-Glutamyl-gamma-aminobutyraldehyde => 4-(L-gamma-Glutamylamino)butanoate. gamma-Glutamyl-gamma-aminobutyraldehyde + NAD+ + H2O <=> 4-(L-gamma-Glutamylamino)butanoate + NADH + H+ (R07417, EC 1.2.1.99). Catalysed by 4-(gamma-glutamylamino)butanal dehydrogenase: BSY16_3452, BSY16_3669, BSY16_2385. Alternatively: gamma-Glutamyl-gamma-aminobutyraldehyde + NADP+ + H2O <=> 4-(L-gamma-Glutamylamino)butanoate + NADPH + H+ (R07418, EC 1.2.1.99). Catalysed by 4-(gamma-glutamylamino)butanal dehydrogenase: BSY16_3452, BSY16_3669, BSY16_2385.
Step 4: 4-(L-gamma-Glutamylamino)butanoate => 4-Aminobutanoate. Reaction R07419. No gene is listed for this step.

Further reactions:
* Agmatine => Putrescine. Agmatine + H2O <=> Putrescine + Urea (R01157, EC 3.5.3.11). Catalysed by agmatinase: speB (BSY16_1597).
* N4-Acetylaminobutanal => 4-Acetamidobutanoate. N4-Acetylaminobutanal + NAD+ + H2O <=> 4-Acetamidobutanoate + NADH + H+ (R05050, EC 1.2.1.3). Catalysed by aldehyde dehydrogenase (NAD+): BSY16_6181, BSY16_3599, BSY16_73, BSY16_5433.
* 4-Guanidinobutanamide => 4-Guanidinobutanoate. 4-Guanidinobutanamide + H2O <=> 4-Guanidinobutanoate + Ammonia (R03180, EC 3.5.1.4). Catalysed by amidase: BSY16_3660, BSY16_4456, BSY16_5919, BSY16_686, BSY16_4863.
* 4-Guanidinobutanoate <=> 4-Aminobutanoate. 4-Guanidinobutanoate + H2O <=> 4-Aminobutanoate + Urea (R01990, EC 3.5.3.7). Catalysed by guanidinobutyrase: speB (BSY16_5389).
* L-Arginine => 5-Guanidino-2-oxopentanoate. L-Arginine + Pyruvate <=> 5-Guanidino-2-oxopentanoate + L-Alanine (R08197, EC 2.6.1.84). Catalysed by arginine:pyruvate transaminase: BSY16_2654.
* 5-Guanidino-2-oxopentanoate => 4-Guanidinobutanal. 5-Guanidino-2-oxopentanoate <=> 4-Guanidinobutanal + CO2 (R03178, EC 4.1.1.75). Catalysed by 5-guanidino-2-oxopentanoate decarboxylase: BSY16_6046.
* 4-Guanidinobutanal => 4-Guanidinobutanoate. 4-Guanidinobutanal + NAD+ + H2O <=> 4-Guanidinobutanoate + NADH + H+ (R03177, EC 1.2.1.54). Catalysed by 4-guanidinobutyraldehyde dehydrogenase / NAD-dependent aldehyde dehydrogenase: BSY16_55.
* Agmatine => N-Carbamoylputrescine. Agmatine + H2O <=> N-Carbamoylputrescine + Ammonia (R01416, EC 3.5.3.12). Catalysed by agmatine deiminase: BSY16_5096, BSY16_5097, aguA (BSY16_5234).
* 4-Aminobutyraldehyde => 4-Aminobutanoate. 4-Aminobutyraldehyde + NADP+ + H2O <=> 4-Aminobutanoate + NADPH + H+ (R01986, EC 1.2.1.3). Catalysed by aldehyde dehydrogenase (NAD+): BSY16_6181, BSY16_3599, BSY16_73, BSY16_5433.
* 4-Aminobutyraldehyde => 4-Aminobutanoate. 4-Aminobutyraldehyde + NAD+ + H2O <=> 4-Aminobutanoate + NADH + H+ (R02549, EC 1.2.1.19, 1.2.1.3, 1.2.1.-). Catalysed by aldehyde dehydrogenase (NAD+): BSY16_6181, BSY16_3599, BSY16_73, BSY16_5433; aminobutyraldehyde dehydrogenase: BSY16_532; 4-guanidinobutyraldehyde dehydrogenase / NAD-dependent aldehyde dehydrogenase: BSY16_55.
* Putrescine => 4-Aminobutyraldehyde. Putrescine + Pyruvate <=> 4-Aminobutyraldehyde + L-Alanine (R08714, EC 2.6.1.113). Catalysed by putrescine---pyruvate transaminase: BSY16_1823.
* Carboxyspermidine => Spermidine. Carboxyspermidine <=> Spermidine + CO2 (R09081, EC 4.1.1.96). Catalysed by carboxynorspermidine decarboxylase: BSY16_2357.
* Creatinine <=> Creatine. Creatinine + H2O <=> Creatine (R01884, EC 3.5.2.10). Catalysed by creatinine amidohydrolase: BSY16_3817.
* Creatinine => N-Methylhydantoin. Creatinine + H2O <=> N-Methylhydantoin + Ammonia (R02922, EC 3.5.4.21). Catalysed by cytosine/creatinine deaminase: BSY16_1097.
* N-Methylhydantoin <=> N-Carbamoylsarcosine. ATP + N-Methylhydantoin + 2 H2O <=> ADP + Orthophosphate + N-Carbamoylsarcosine (R03187, EC 3.5.2.14). Catalysed by N-methylhydantoinase A: BSY16_4935, BSY16_4756, BSY16_4777; N-methylhydantoinase B: BSY16_4936, BSY16_4755, BSY16_4778.
* L-Glutamate 5-semialdehyde => L-Glutamate. L-Glutamate 5-semialdehyde + NAD+ + H2O <=> L-Glutamate + NADH + H+ (R00245, EC 1.2.1.88). Catalysed by RHH-type transcriptional regulator, proline utilization regulon repressor / proline dehydrogenase / delta 1-pyrroline-5-carboxylate dehydrogenase: BSY16_484.
* (S)-1-Pyrroline-5-carboxylate => L-Glutamate. (S)-1-Pyrroline-5-carboxylate + NAD+ + 2 H2O <=> L-Glutamate + NADH + H+ (R00707, EC 1.2.1.88). Catalysed by RHH-type transcriptional regulator, proline utilization regulon repressor / proline dehydrogenase / delta 1-pyrroline-5-carboxylate dehydrogenase: BSY16_484.
* L-1-Pyrroline-3-hydroxy-5-carboxylate => Hydroxyproline. Hydroxyproline + NAD+ <=> L-1-Pyrroline-3-hydroxy-5-carboxylate + NADH + H+ (R03291, EC 1.5.1.2). Catalysed by pyrroline-5-carboxylate reductase: BSY16_5066, proC, BSY16_4374.
* L-1-Pyrroline-3-hydroxy-5-carboxylate => Hydroxyproline. Hydroxyproline + NADP+ <=> L-1-Pyrroline-3-hydroxy-5-carboxylate + NADPH + H+ (R03293, EC 1.5.1.2). Catalysed by pyrroline-5-carboxylate reductase: BSY16_5066, proC, BSY16_4374.
* L-4-Hydroxyglutamate semialdehyde => L-erythro-4-Hydroxyglutamate. L-erythro-4-Hydroxyglutamate + NADH + H+ <=> L-4-Hydroxyglutamate semialdehyde + NAD+ + H2O (R05051, EC 1.2.1.88). Catalysed by RHH-type transcriptional regulator, proline utilization regulon repressor / proline dehydrogenase / delta 1-pyrroline-5-carboxylate dehydrogenase: BSY16_484.
* L-erythro-4-Hydroxyglutamate => (4R)-4-Hydroxy-2-oxoglutarate. L-erythro-4-Hydroxyglutamate + 2-Oxoglutarate <=> (4R)-4-Hydroxy-2-oxoglutarate + L-Glutamate (R05052, EC 2.6.1.1). Catalysed by aspartate aminotransferase: BSY16_3260, BSY16_4937, BSY16_391.
* L-erythro-4-Hydroxyglutamate => (4R)-4-Hydroxy-2-oxoglutarate. D-Aspartate + (4R)-4-Hydroxy-2-oxoglutarate <=> Oxaloacetate + L-erythro-4-Hydroxyglutamate (R05053, EC 2.6.1.21). Catalysed by D-alanine transaminase: BSY16_1075.
* L-1-Pyrroline-3-hydroxy-5-carboxylate => L-erythro-4-Hydroxyglutamate. L-1-Pyrroline-3-hydroxy-5-carboxylate + NAD+ + 2 H2O <=> L-erythro-4-Hydroxyglutamate + NADH + H+ (R04444, EC 1.2.1.88). Catalysed by RHH-type transcriptional regulator, proline utilization regulon repressor / proline dehydrogenase / delta 1-pyrroline-5-carboxylate dehydrogenase: BSY16_484.
* L-1-Pyrroline-3-hydroxy-5-carboxylate => L-erythro-4-Hydroxyglutamate. L-1-Pyrroline-3-hydroxy-5-carboxylate + NADP+ + 2 H2O <=> L-erythro-4-Hydroxyglutamate + NADPH + H+ (R04445, EC 1.2.1.88). Catalysed by RHH-type transcriptional regulator, proline utilization regulon repressor / proline dehydrogenase / delta 1-pyrroline-5-carboxylate dehydrogenase: BSY16_484.
* L-Ornithine <=> L-Proline. L-Ornithine <=> L-Proline + Ammonia (R00671, EC 4.3.1.12). Catalysed by ornithine cyclodeaminase: BSY16_5739.
* Peptide => L-Proline. Peptide + H2O <=> L-Proline + Peptide (R00135, EC 3.4.11.5). Catalysed by proline iminopeptidase: pip (BSY16_1742).
* trans-3-Hydroxy-L-proline => 1-Pyrroline-2-carboxylate. trans-3-Hydroxy-L-proline <=> 1-Pyrroline-2-carboxylate + H2O (R04374, EC 4.2.1.77). Catalysed by trans-L-3-hydroxyproline dehydratase: BSY16_2971.
* Carboxynorspermidine => Norspermidine. Carboxynorspermidine <=> Norspermidine + CO2 (R09082, EC 4.1.1.96). Catalysed by carboxynorspermidine decarboxylase: BSY16_2357.
* cis-3-Hydroxy-L-proline => 1-Pyrroline-2-carboxylate. cis-3-Hydroxy-L-proline <=> 1-Pyrroline-2-carboxylate + H2O (R11625, EC 4.2.1.171). Catalysed by cis-L-3-hydroxyproline dehydratase: BSY16_2983.

Modules complete in this genome:
* Polyamine biosynthesis, arginine => ornithine => putrescine (M00134)
* Proline biosynthesis, glutamate => proline (M00015)
* Proline degradation, proline => glutamate (M00970)
